One subsystem of AGORA2 Acinetobacter junii CIP 107470, a genome-scale metabolic model of Acinetobacter junii CIP 107470, version 2.01: 14 reactions and 25 genes.

1. 3-deoxy-D-arabino-heptulosonate 7-phosphate synthetase, EC 4.1.2.15
   D-Erythrose 4-phosphate + H2O + Phosphoenolpyruvate → 2-Dehydro-3-deoxy-D-arabino-heptonate 7-phosphate + phosphate  (cytosol)
   Genes: unknown gene and (F953_RS15780 or F953_RS07540) and unknown gene
   MetaNetX MNXR1486

2. 3-dehydroquinate synthase, EC 4.2.3.4
   2-Dehydro-3-deoxy-D-arabino-heptonate 7-phosphate → 3-Dehydroquinate + phosphate  (cytosol)
   Genes: F953_RS05195 or WP_004909614.1
   MetaNetX MNXR1594

3. 3-dehydroquinate dehydratase, irreversible, EC 4.2.1.10
   3-Dehydroquinate → 3-Dehydroshikimate + H2O  (cytosol)
   Genes: F953_RS15440 or WP_004915537.1
   MetaNetX MNXR55233

4. shikimate dehydrogenase, EC 1.1.1.25
   3-Dehydroshikimate + H+ + NADPH ⇌ NADP+ + Shikimate  (cytosol)
   Genes: F953_RS04825 or WP_004909453.1
   MetaNetX MNXR55917

5. shikimate kinase, EC 2.7.1.71
   ATP + Shikimate → ADP + H+ + Shikimate 5-phosphate  (cytosol)
   Genes: 1217666.3.1104_1.peg
   MetaNetX MNXR4842

6. 3-phosphoshikimate 1-carboxyvinyltransferase, EC 2.5.1.19
   Phosphoenolpyruvate + Shikimate 5-phosphate ⇌ 5-O-(1-Carboxyvinyl)-3-phosphoshikimate + phosphate  (cytosol)
   Genes: 1217666.3.1681_23.peg
   MetaNetX MNXR4464

7. chorismate synthase, EC 4.2.3.5
   5-O-(1-Carboxyvinyl)-3-phosphoshikimate → chorismate + phosphate  (cytosol)
   Genes: 1217666.3.3239_9.peg
   MetaNetX MNXR1160

8. chorismate mutase, EC 5.4.99.5
   chorismate → Prephenate  (cytosol)
   Genes: 1217666.3.1682_10_13.peg
   MetaNetX MNXR1159

9. L-arogenate:2-oxoglutarate aminotransferase, EC 2.6.1.57
   L-Arogenate + Oxaloacetate ⇌ L-aspartate + Prephenate  (cytosol)
   Genes: 1217666.3.1304_21.peg or 1217666.3.1338_21.peg or 1217666.3.1343_21.peg or 1217666.3.1406_21.peg or 1217666.3.1766_21.peg or 1217666.3.2810_20.peg or 1217666.3.2938_21.peg or 1217666.3.389_16.peg
   MetaNetX MNXR8691

10. prephenate dehydratase, EC 4.2.1.51
   H+ + Prephenate → CO2 + H2O + keto-phenylpyruvate  (cytosol)
   Genes: 1217666.3.1682_10_13.peg
   MetaNetX MNXR4404

11. Phenylalanine Transaminase, EC 2.6.1.1, 2.6.1.42, 2.6.1.5, 2.6.1.57, 2.6.1.58, 2.6.1.9
   2-Oxoglutarate + L-phenylalanine ⇌ L-glutamate + keto-phenylpyruvate  (cytosol)
   Genes: 1217666.3.1304_21.peg or 1217666.3.1338_21.peg or 1217666.3.1343_21.peg or 1217666.3.1406_21.peg or 1217666.3.1766_21.peg or 1217666.3.2810_20.peg or 1217666.3.2938_21.peg or 1217666.3.389_16.peg
   Rhea 25155; KEGG R00694; MetaNetX MNXR102631

12. L-Phenylalanine Carboxy-Lyase, EC 4.1.1.28, 4.1.1.53
   H+ + L-phenylalanine → CO2 + 2-phenylethanamine  (cytosol)
   Genes: WP_004910317.1 or F953_RS06765
   Rhea 19720; KEGG R00699; MetaNetX MNXR102650

13. Phenethylamine Oxidase, EC 1.4.3.21, 1.4.3.4, 1.4.3.6
   H2O + O2 + 2-phenylethanamine → Hydrogen peroxide + Ammonium + phenylacetaldehyde  (cytosol)
   Genes: WP_035336222.1
   Rhea 25268; KEGG R02613; MetaNetX MNXR102461

14. L-Phenylalanine ammonia-lyase
   L-phenylalanine ⇌ trans-Cinnamate + Ammonium  (cytosol)
   Genes: WP_004915004.1 or F953_RS14390

Genes: 1217666.3.1682_10_13.peg, 1217666.3.3239_9.peg, F953_RS15780, F953_RS07540, F953_RS05195, WP_004909614.1, F953_RS15440, WP_004915537.1, 1217666.3.1304_21.peg, 1217666.3.1338_21.peg, 1217666.3.1343_21.peg, 1217666.3.1406_21.peg, 1217666.3.1766_21.peg, 1217666.3.2810_20.peg, 1217666.3.2938_21.peg, 1217666.3.389_16.peg, WP_035336222.1, WP_004910317.1, F953_RS06765, 1217666.3.1681_23.peg, WP_004915004.1, F953_RS14390, F953_RS04825, WP_004909453.1, 1217666.3.1104_1.peg

Subsystem: Phenylalanine metabolism